Integrated stress response (ISR) signaling pathway - Corynebacterium diphtheriae C7 (beta)
KEGG pathway cds04156
Organism: Corynebacterium diphtheriae C7 (beta) (Prokaryotes > Bacteria > Actinomycetota > Corynebacterium)
The steps and any description are KEGG's general ones. This genome's genes are matched to them by orthology.
Class: Cellular Processes > Cell growth and death

## Genes
* CDC7B_t018: tRNA-Met [K14230]
* CDC7B_t020: tRNA-Met [K14230]
* CDC7B_t042: tRNA-Met [K14230]
* dnaK (CDC7B_2093): molecular chaperone DnaK [K04043]
* groEL1 (CDC7B_0531): chaperonin GroEL [K04077; EC 5.6.1.7]
* groEL2 (CDC7B_1979): chaperonin GroEL [K04077; EC 5.6.1.7]
